Ubiquinone and other terpenoid-quinone biosynthesis in Mycoplasmoides pneumoniae 85084
Subsystem of 1263762.3 (emmamglass/PATHGENN), a genome-scale metabolic model of Mycoplasmoides pneumoniae 85084. It holds 3 reactions and 2 genes.
The model file names no subsystems; reactions are grouped by the subsystem or pathway that their identifiers have in BiGG, VMH, KEGG or MetaCyc, so a group may be only a fragment of its pathway.
The model names genes by KEGG entries, such as mdv:C5Q96_00430. These are probably homologs, not this organism's own genes.

- 2-Oxoglutarate + L-Tyrosine ⇌ L-Glutamate + p-hydroxyphenylpyruvate in the cytosol. Tyrosine Transaminase (EC 2.6.1.1, 2.6.1.5, 2.6.1.57), encoded by mdv:C5Q96_00430.
- mql7 + NADH + H+ ⇌ Menaquinol + NAD in the cytosol. Nadh:Menaquinone Oxidoreductase (EC 1.6.5.2), encoded by smd:Smed_3499.
- Pyruvate + 4-Hydroxybenzoate → Chorismate in the cytosol. chorismate pyruvate-lyase (4-hydroxybenzoate-forming) (EC 4.1.3.40), no gene assigned.

Genes: mdv:C5Q96_00430, smd:Smed_3499